A KEGG organism pathway
Organism: Methylobacterium sp. DM1 (Prokaryotes > Bacteria > Alphaproteobacteria > Methylobacterium)
The steps and any description are KEGG's general ones. This genome's genes are matched to them by orthology.
Only part of this genome's gene assignments is listed here. (part 2 of 3)

Reaction sequence 17 (genes listed for only part of it):
3) Carbamoyl phosphate <=> L-Citrulline. Carbamoyl phosphate + L-Ornithine <=> Orthophosphate + L-Citrulline (R01398, EC 2.1.3.3). Catalysed by ornithine carbamoyltransferase: argF (C0214_22395).
4) L-Citrulline <=> N-(L-Arginino)succinate. ATP + L-Citrulline + L-Aspartate <=> AMP + Diphosphate + N-(L-Arginino)succinate (R01954, EC 6.3.4.5). Catalysed by argininosuccinate synthase: C0214_12900.
5) N-(L-Arginino)succinate <=> L-Arginine. N-(L-Arginino)succinate <=> Fumarate + L-Arginine (R01086, EC 4.3.2.1). Catalysed by argininosuccinate lyase: argH (C0214_18150).
6) L-Arginine <=> CO2 + Ammonia. Reaction R13308.

Reaction sequence 18 (genes listed for only part of it):
1) Acetyl-CoA + Oxaloacetate <=> Citrate. Citrate + CoA <=> Acetyl-CoA + H2O + Oxaloacetate (R00351, EC 2.3.3.1). Catalysed by citrate synthase: gltA (C0214_25675).
2) Citrate <=> cis-Aconitate. Citrate <=> cis-Aconitate + H2O (R01325, EC 4.2.1.3). Catalysed by aconitate hydratase: acnA (C0214_14830).
3) cis-Aconitate <=> Isocitrate. Isocitrate <=> cis-Aconitate + H2O (R01900, EC 4.2.1.3). Catalysed by aconitate hydratase: acnA.
4) Isocitrate <=> Glyoxylate. Reaction R00479.
5) Acetyl-CoA + Glyoxylate => (S)-Malate. Reaction R00472 or R00473 then R10612.
6) (S)-Malate <=> Oxaloacetate. (S)-Malate + NAD+ <=> Oxaloacetate + NADH + H+ (R00342, EC 1.1.1.37). Catalysed by malate dehydrogenase: mdh (C0214_09615).

Reaction sequence 19 (genes listed for only part of it):
1) L-Valine <=> 3-Methyl-2-oxobutanoic acid. Reaction R01214 (C0214_14495, C0214_21540), as in step 5 of reaction sequence 1.
2) 3-Methyl-2-oxobutanoic acid <=> 2-Dehydropantoate. 5,10-Methylenetetrahydrofolate + 3-Methyl-2-oxobutanoic acid + H2O <=> Tetrahydrofolate + 2-Dehydropantoate (R01226, EC 2.1.2.11). Catalysed by 3-methyl-2-oxobutanoate hydroxymethyltransferase: panB (C0214_10300).
3) 2-Dehydropantoate <=> (R)-Pantoate. (R)-Pantoate + NADP+ <=> 2-Dehydropantoate + NADPH + H+ (R02472, EC 1.1.1.169). Catalysed by 2-dehydropantoate 2-reductase: C0214_12090, C0214_16270.
4) New starting compound: L-Aspartate <=> beta-Alanine. Reaction R00489.
5) (R)-Pantoate + beta-Alanine <=> Pantothenate. ATP + (R)-Pantoate + beta-Alanine <=> AMP + Diphosphate + Pantothenate (R02473, EC 6.3.2.1). Catalysed by pantoate--beta-alanine ligase: C0214_12640.

Reaction sequence 20 (genes listed for only part of it):
1) D-Glucose 1-phosphate <=> ADP-glucose. Reaction R00948.
2) ADP-glucose <=> Amylose. ADP-glucose + Amylose <=> ADP + Amylose (R02421, EC 2.4.1.21). Catalysed by starch synthase: C0214_11530.
3) Amylose <=> Starch (R02110, EC 2.4.1.18). Catalysed by 1,4-alpha-glucan branching enzyme: C0214_15225.
4) Starch <=> Maltodextrin. Starch + n H2O <=> (n+1) Maltodextrin (R11261, EC 3.2.1.68). Catalysed by isoamylase: glgX (C0214_10095), glgX (C0214_17425).
5) Maltodextrin <=> 1-alpha-D-[(1->4)-alpha-D-Glucosyl](n-1)-alpha-D-glucopyranoside. Reaction R01824.
6) 1-alpha-D-[(1->4)-alpha-D-Glucosyl](n-1)-alpha-D-glucopyranoside <=> alpha,alpha-Trehalose. 1-alpha-D-[(1->4)-alpha-D-Glucosyl](n-1)-alpha-D-glucopyranoside + H2O <=> alpha,alpha-Trehalose + Maltodextrin (R11256, EC 3.2.1.141). Catalysed by maltooligosyltrehalose trehalohydrolase: treZ (C0214_15205).

Reaction sequence 21:
1) Chorismate <=> Prephenate (R01715, EC 5.4.99.5). Catalysed by chorismate mutase: C0214_02725.
2) Prephenate <=> Phenylpyruvate. Prephenate <=> Phenylpyruvate + H2O + CO2 (R01373, EC 4.2.1.51). Catalysed by prephenate dehydratase: C0214_01500.
3) Phenylpyruvate <=> L-Phenylalanine. L-Phenylalanine + 2-Oxoglutarate <=> Phenylpyruvate + L-Glutamate (R00694, EC 2.6.1.1, 2.6.1.9). Catalysed by aspartate aminotransferase: C0214_11760, C0214_14520; histidinol-phosphate aminotransferase: C0214_09875.

Reaction sequence 22:
1) Dimethylallyl diphosphate + Isopentenyl diphosphate <=> Geranyl diphosphate. Dimethylallyl diphosphate + Isopentenyl diphosphate <=> Diphosphate + Geranyl diphosphate (R01658, EC 2.5.1.1). Catalysed by farnesyl diphosphate synthase: C0214_14295; geranylgeranyl diphosphate synthase, type II: C0214_15290.
2) Geranyl diphosphate + Isopentenyl diphosphate <=> trans,trans-Farnesyl diphosphate. Geranyl diphosphate + Isopentenyl diphosphate <=> Diphosphate + trans,trans-Farnesyl diphosphate (R02003, EC 2.5.1.10). Catalysed by farnesyl diphosphate synthase: C0214_14295; geranylgeranyl diphosphate synthase, type II: C0214_15290.
3) trans,trans-Farnesyl diphosphate + Isopentenyl diphosphate <=> Geranylgeranyl diphosphate. trans,trans-Farnesyl diphosphate + Isopentenyl diphosphate <=> Diphosphate + Geranylgeranyl diphosphate (R02061, EC 2.5.1.29). Catalysed by geranylgeranyl diphosphate synthase, type II: C0214_15290.

Further reactions:
  Acetyl-CoA <=> Acetoacetyl-CoA. 2 Acetyl-CoA <=> CoA + Acetoacetyl-CoA (R00238, EC 2.3.1.9). Catalysed by acetyl-CoA C-acetyltransferase: C0214_17950, C0214_18985.
  (5S,6S)-6-Amino-5-hydroxycyclohexa-1,3-diene-1-carboxylate <=> (1R,6S)-6-Amino-5-oxocyclohex-2-ene-1-carboxylate (R09707, EC 5.3.3.17). Catalysed by trans-2,3-dihydro-3-hydroxyanthranilate isomerase: C0214_15010.
  Demethylmenaquinol <=> Menaquinol. Demethylmenaquinol + S-Adenosyl-L-methionine <=> Menaquinol + S-Adenosyl-L-homocysteine (R09736, EC 2.1.1.163). Catalysed by demethylmenaquinone methyltransferase / 2-methoxy-6-polyprenyl-1,4-benzoquinol methylase: C0214_21665.
  4-Hydroxybenzoate + all-trans-Polyprenyl diphosphate <=> 4-Hydroxy-3-polyprenylbenzoate. all-trans-Polyprenyl diphosphate + 4-Hydroxybenzoate <=> 4-Hydroxy-3-polyprenylbenzoate + Diphosphate (R05000, EC 2.5.1.39). Catalysed by 4-hydroxybenzoate polyprenyltransferase: C0214_03800.
  2-Polyprenyl-6-hydroxyphenol <=> 2-Polyprenyl-6-methoxyphenol. 2-Polyprenyl-6-hydroxyphenol + S-Adenosyl-L-methionine <=> 2-Polyprenyl-6-methoxyphenol + S-Adenosyl-L-homocysteine (R08769, EC 2.1.1.222). Catalysed by 2-polyprenyl-6-hydroxyphenyl methylase / 3-demethylubiquinone-9 3-methyltransferase: C0214_04120.
  2-Methoxy-6-all-trans-polyprenyl-1,4-benzoquinol <=> 5-Methoxy-2-methyl-3-(all-trans-polyprenyl)benzene-1,4-diol. S-Adenosyl-L-methionine + 2-Methoxy-6-all-trans-polyprenyl-1,4-benzoquinol <=> S-Adenosyl-L-homocysteine + 5-Methoxy-2-methyl-3-(all-trans-polyprenyl)benzene-1,4-diol (R09737, EC 2.1.1.201). Catalysed by demethylmenaquinone methyltransferase / 2-methoxy-6-polyprenyl-1,4-benzoquinol methylase: C0214_21665.
  3-Demethylubiquinol <=> Ubiquinol. S-Adenosyl-L-methionine + 3-Demethylubiquinol <=> S-Adenosyl-L-homocysteine + Ubiquinol (R12657, EC 2.1.1.64). Catalysed by 2-polyprenyl-6-hydroxyphenyl methylase / 3-demethylubiquinone-9 3-methyltransferase: C0214_04120.
  D-Fructose 6-phosphate <=> D-Mannose 6-phosphate. D-Mannose 6-phosphate <=> D-Fructose 6-phosphate (R00772, EC 5.3.1.8). Catalysed by mannose-1-phosphate guanylyltransferase / mannose-6-phosphate isomerase: C0214_22685, C0214_26235.
  D-Mannose 6-phosphate <=> D-Mannose 1-phosphate (R01818, EC 5.4.2.8). Catalysed by phosphomannomutase: C0214_18490; phosphomannomutase / phosphoglucomutase: C0214_22640.
  D-Mannose 1-phosphate <=> GDP-mannose. GTP + D-Mannose 1-phosphate <=> Diphosphate + GDP-mannose (R00885, EC 2.7.7.13). Catalysed by mannose-1-phosphate guanylyltransferase / mannose-6-phosphate isomerase: C0214_22685, C0214_26235.
  Glycine <=> 5-Aminolevulinate. Succinyl-CoA + Glycine <=> 5-Aminolevulinate + CoA + CO2 (R00830, EC 2.3.1.37). Catalysed by 5-aminolevulinate synthase: hemA (C0214_11340), hemA (C0214_26290).
  Indoleglycerol phosphate <=> Indole. Indoleglycerol phosphate <=> Indole + D-Glyceraldehyde 3-phosphate (R02340, EC 4.2.1.20). Catalysed by tryptophan synthase alpha chain: C0214_24510; tryptophan synthase beta chain: trpB.
  L-Methionine <=> S-Adenosyl-L-methionine. Orthophosphate + Diphosphate + S-Adenosyl-L-methionine <=> ATP + L-Methionine + H2O (R00177, EC 2.5.1.6). Catalysed by S-adenosylmethionine synthetase: C0214_18235.
  L-Tryptophan <=> 7-Chloro-L-tryptophan. L-Tryptophan + FADH2 + Cl- + Oxygen + H+ <=> 7-Chloro-L-tryptophan + FAD + 2 H2O (R09570, EC 1.14.19.9). Catalysed by tryptophan 7-halogenase: C0214_13460.
  gamma-Carotene <=> 1'-Hydroxy-gamma-carotene. gamma-Carotene + H2O <=> 1'-Hydroxy-gamma-carotene (R07516, EC 4.2.1.131). Catalysed by carotenoid 1,2-hydratase: C0214_15280.
  1'-Hydroxy-1',2'-dihydro-beta,psi-caroten-4'-one <=> Thiothece-474. 1'-Hydroxy-1',2'-dihydro-beta,psi-caroten-4'-one + S-Adenosyl-L-methionine <=> Thiothece-474 + S-Adenosyl-L-homocysteine (R12753, EC 2.1.1.210). Catalysed by demethylspheroidene O-methyltransferase: C0214_15295.
  L-Arogenate <=> L-Tyrosine. L-Arogenate + NAD+ <=> L-Tyrosine + CO2 + NADH + H+ (R00732, EC 1.3.1.43). Catalysed by cyclohexadieny/prephenate dehydrogenase: C0214_09880.
  L-Arogenate <=> L-Phenylalanine. L-Arogenate <=> L-Phenylalanine + H2O + CO2 (R00691, EC 4.2.1.51). Catalysed by prephenate dehydratase: C0214_01500.
  3-Dehydroshikimate <=> 3,4-Dihydroxybenzoate. 3-Dehydroshikimate <=> 3,4-Dihydroxybenzoate + H2O (R01627, EC 4.2.1.118). Catalysed by 3-dehydroshikimate dehydratase: C0214_20940.
  N8,N'8-Citryl-bis(spermidine) => N1-(3,4-Dihydroxybenzoyl)-N8,N'8-citryl-bis(spermidine). N8,N'8-Citryl-bis(spermidine) + 3,4-Dihydroxybenzoyl-[aryl-carrier protein] <=> N1-(3,4-Dihydroxybenzoyl)-N8,N'8-citryl-bis(spermidine) + Aryl-carrier protein (R12600). Catalysed by petrobactin synthase: C0214_20935.
  N-Citryl-spermidine + 3,4-Dihydroxybenzoyl-[aryl-carrier protein] => N1-(3,4-Dihydroxybenzoyl)-N8-citryl spermidine. N-Citryl-spermidine + 3,4-Dihydroxybenzoyl-[aryl-carrier protein] <=> N1-(3,4-Dihydroxybenzoyl)-N8-citryl spermidine + Aryl-carrier protein (R12597). Catalysed by petrobactin synthase: C0214_20935.
  N1-(3,4-Dihydroxybenzoyl)-N8,N'8-citryl-bis(spermidine) => Petrobactin. N1-(3,4-Dihydroxybenzoyl)-N8,N'8-citryl-bis(spermidine) + 3,4-Dihydroxybenzoyl-[aryl-carrier protein] <=> Petrobactin + Aryl-carrier protein (R12601). Catalysed by petrobactin synthase: C0214_20935.
  L-Glutamate + L-Cysteine => gamma-L-Glutamyl-L-cysteine. ATP + L-Glutamate + L-Cysteine <=> ADP + Orthophosphate + gamma-L-Glutamyl-L-cysteine (R00894, EC 6.3.2.2). Catalysed by glutamate---cysteine ligase: C0214_03820.
  L-Histidine => Hercynine. L-Histidine + 3 S-Adenosyl-L-methionine + H+ <=> Hercynine + 3 S-Adenosyl-L-homocysteine (R01169, EC 2.1.1.44). Catalysed by L-histidine Nalpha-methyltransferase: egtD (C0214_13945), egtD (C0214_17830).
  trans,trans-Farnesyl diphosphate <=> di-trans,poly-cis-Undecaprenyl diphosphate. trans,trans-Farnesyl diphosphate + 8 Isopentenyl diphosphate <=> di-trans,poly-cis-Undecaprenyl diphosphate + 8 Diphosphate (R06447, EC 2.5.1.31). Catalysed by undecaprenyl diphosphate synthase: C0214_11840, uppS (C0214_22335).
  trans,trans-Farnesyl diphosphate <=> all-trans-Octaprenyl diphosphate. trans,trans-Farnesyl diphosphate + 5 Isopentenyl diphosphate <=> all-trans-Octaprenyl diphosphate + 5 Diphosphate (R09248, EC 2.5.1.90). Catalysed by octaprenyl-diphosphate synthase: C0214_17275.
  Acyl-carrier protein + Malonyl-CoA <=> Malonyl-[acyl-carrier protein]. Malonyl-CoA + Acyl-carrier protein <=> CoA + Malonyl-[acyl-carrier protein] (R01626, EC 2.3.1.39). Catalysed by [acyl-carrier-protein] S-malonyltransferase: C0214_00195, fabD (C0214_01995).
  Acetyl-CoA <=> Malonyl-CoA. ATP + Acetyl-CoA + HCO3- <=> ADP + Orthophosphate + Malonyl-CoA (R00742, EC 6.4.1.2). Catalysed by acetyl-CoA carboxylase, biotin carboxylase subunit: accC (C0214_04760); acetyl-CoA carboxylase carboxyl transferase subunit alpha: C0214_25925; acetyl-CoA carboxylase carboxyl transferase subunit beta: C0214_24505; acetyl-CoA carboxylase biotin carboxyl carrier protein: accB (C0214_04755).
  Acetaldehyde <=> Acetate. Acetaldehyde + NAD+ + H2O <=> Acetate + NADH + H+ (R00710, EC 1.2.1.3). Catalysed by alcohol / (R,R)-butanediol / aldehyde dehydrogenase: C0214_19035.
  Acetate <=> Acetyl-CoA. ATP + Acetate + CoA <=> AMP + Diphosphate + Acetyl-CoA (R00235, EC 6.2.1.1). Catalysed by acetyl-CoA synthetase: acs (C0214_14465), C0214_24440.
  cis-beta-D-Glucosyl-2-hydroxycinnamate <=> cis-2-Hydroxycinnamate. cis-beta-D-Glucosyl-2-hydroxycinnamate + H2O <=> cis-2-Hydroxycinnamate + D-Glucose (R04998, EC 3.2.1.21). Catalysed by beta-glucosidase: C0214_14220.
  Acetaldehyde <=> Acetate. Acetaldehyde + NADP+ + H2O <=> Acetate + NADPH + H+ (R00711, EC 1.2.1.-). Catalysed by aldehyde dehydrogenase: C0214_18750.
  Malonyl-CoA <=> Dodecanoyl-[acyl-carrier protein]. Malonyl-CoA + Acetyl-CoA <=> Dodecanoyl-[acyl-carrier protein] (R11671). Catalysed by 3-oxoacyl-[acyl-carrier protein] reductase: C0214_01280, fabG (C0214_02000), C0214_11970, C0214_24990; enoyl-[acyl-carrier protein] reductase I: C0214_01860, C0214_23525; [acyl-carrier-protein] S-malonyltransferase: C0214_00195, fabD.
  L-Aspartate <=> Oxaloacetate. L-Aspartate + 2-Oxoglutarate <=> Oxaloacetate + L-Glutamate (R00355, EC 2.6.1.1). Catalysed by aspartate aminotransferase: C0214_11760, C0214_14520.
  Oxaloacetate <=> Phosphoenolpyruvate. ATP + Oxaloacetate <=> ADP + Phosphoenolpyruvate + CO2 (R00341, EC 4.1.1.49). Catalysed by phosphoenolpyruvate carboxykinase (ATP): C0214_09635.
  Pyruvate <=> Phosphoenolpyruvate. ATP + Pyruvate <=> ADP + Phosphoenolpyruvate (R00200, EC 2.7.1.40). Catalysed by pyruvate kinase: pyk (C0214_06500), pyk (C0214_15375).
  Pyruvate <=> Acetyl-CoA. Pyruvate + CoA + NAD+ <=> Acetyl-CoA + CO2 + NADH + H+ (R00209, EC 1.2.1.104). Catalysed by pyruvate dehydrogenase E1 component subunit alpha: pdhA (C0214_15595); pyruvate dehydrogenase E1 component subunit beta: C0214_15600; dihydrolipoyl dehydrogenase: C0214_09585, lpdA, C0214_22415; pyruvate dehydrogenase E2 component (dihydrolipoyllysine-residue acetyltransferase): C0214_15610.
  Dopamine <=> 3,4-Dihydroxyphenylacetaldehyde. Dopamine + H2O + Oxygen <=> 3,4-Dihydroxyphenylacetaldehyde + Ammonia + Hydrogen peroxide (R04300, EC 1.4.3.4). Catalysed by monoamine oxidase: C0214_06930.
  L-Tyrosine <=> 3-(4-Hydroxyphenyl)pyruvate. L-Tyrosine + 2-Oxoglutarate <=> 3-(4-Hydroxyphenyl)pyruvate + L-Glutamate (R00734, EC 2.6.1.1, 2.6.1.9). Catalysed by aspartate aminotransferase: C0214_11760, C0214_14520; histidinol-phosphate aminotransferase: C0214_09875.
  Geranylgeranyl diphosphate <=> Phytyl diphosphate. Geranylgeranyl diphosphate + 3 H+ + 3 NADPH <=> Phytyl diphosphate + 3 NADP+ (R02063, EC 1.3.1.83). Catalysed by geranylgeranyl diphosphate/geranylgeranyl-bacteriochlorophyllide a reductase: C0214_26380.
  all-trans-Neurosporene <=> Chloroxanthin. all-trans-Neurosporene + H2O <=> Chloroxanthin (R07532, EC 4.2.1.131). Catalysed by carotenoid 1,2-hydratase: C0214_15280.
  Chloroxanthin <=> 3,4-Dihydrospheroidene. Chloroxanthin + S-Adenosyl-L-methionine <=> 3,4-Dihydrospheroidene + S-Adenosyl-L-homocysteine (R07533, EC 2.1.1.210). Catalysed by demethylspheroidene O-methyltransferase: C0214_15295.
  Chloroxanthin <=> Demethylspheroidene (R07534, EC 1.3.99.27). Catalysed by 1-hydroxycarotenoid 3,4-desaturase: C0214_15285.
  Demethylspheroidene <=> Spheroidene. Demethylspheroidene + S-Adenosyl-L-methionine <=> Spheroidene + S-Adenosyl-L-homocysteine (R07535, EC 2.1.1.210). Catalysed by demethylspheroidene O-methyltransferase: C0214_15295.
  Spheroidene <=> Hydroxyspheroidene. Spheroidene + H2O <=> Hydroxyspheroidene (R07536, EC 4.2.1.131). Catalysed by carotenoid 1,2-hydratase: C0214_15280.
  Spheroidenone <=> Hydroxyspheroidenone. Spheroidenone + H2O <=> Hydroxyspheroidenone (R07539, EC 4.2.1.131). Catalysed by carotenoid 1,2-hydratase: C0214_15280.
  Dimethylallyl diphosphate <=> tRNA containing 6-isopentenyladenosine. Dimethylallyl diphosphate + tRNA adenine <=> Diphosphate + tRNA containing 6-isopentenyladenosine (R01122, EC 2.5.1.75). Catalysed by tRNA dimethylallyltransferase: C0214_14920.
  Dimethylallyl diphosphate <=> 1-Hydroxy-2-methyl-2-butenyl 4-diphosphate. Dimethylallyl diphosphate + 2 Oxidized ferredoxin + H2O <=> 1-Hydroxy-2-methyl-2-butenyl 4-diphosphate + 2 Reduced ferredoxin + 2 H+ (R08210, EC 1.17.7.4). Catalysed by 4-hydroxy-3-methylbut-2-en-1-yl diphosphate reductase: C0214_14615.
  Menaquinone <=> Menaquinol. Menaquinone + H+ + NADH <=> Menaquinol + NAD+ (R02964, EC 1.6.5.2). Catalysed by NAD(P)H dehydrogenase (quinone): C0214_16895; NAD(P)H dehydrogenase (quinone): C0214_23460; NAD(P)H dehydrogenase (quinone): C0214_22150.
  Phylloquinol <=> Phylloquinone. Phylloquinone + NADH + H+ <=> Phylloquinol + NAD+ (R03816, EC 1.6.5.2). Catalysed by NAD(P)H dehydrogenase (quinone): C0214_16895; NAD(P)H dehydrogenase (quinone): C0214_23460; NAD(P)H dehydrogenase (quinone): C0214_22150.
  Diacetyl <=> (S)-Acetoin. Diacetyl + NADH + H+ <=> (S)-Acetoin + NAD+ (R09078, EC 1.1.1.304). Catalysed by meso-butanediol dehydrogenase / (S,S)-butanediol dehydrogenase / diacetyl reductase: C0214_05880.
  2-Oxoglutarate <=> Succinyl-CoA. 2-Oxoglutarate + CoA + NAD+ <=> Succinyl-CoA + CO2 + NADH + H+ (R08549, EC 1.2.1.105). Catalysed by 2-oxoglutarate dehydrogenase E1 component: sucA (C0214_09600); dihydrolipoyl dehydrogenase: C0214_09585, lpdA, C0214_22415; 2-oxoglutarate dehydrogenase E2 component (dihydrolipoamide succinyltransferase): C0214_09595.
  L-Glutamate <=> 2-Oxoglutarate. 2 L-Glutamate + NADP+ <=> L-Glutamine + 2-Oxoglutarate + NADPH + H+ (R00114, EC 1.4.1.13). Catalysed by glutamate synthase (NADPH) large chain: C0214_18050; glutamate synthase (NADPH) small chain: gltD (C0214_18055).
  L-Glutamate <=> L-Glutamyl 5-phosphate. ATP + L-Glutamate <=> ADP + L-Glutamyl 5-phosphate (R00239, EC 2.7.2.11). Catalysed by glutamate 5-kinase: C0214_15965.
  L-Glutamate <=> N-Acetyl-L-glutamate. Acetyl-CoA + L-Glutamate <=> CoA + N-Acetyl-L-glutamate (R00259, EC 2.3.1.1). Catalysed by glutamate N-acetyltransferase / amino-acid N-acetyltransferase: C0214_01385.
  N-Acetyl-L-glutamate <=> N-Acetyl-L-glutamate 5-phosphate. ATP + N-Acetyl-L-glutamate <=> ADP + N-Acetyl-L-glutamate 5-phosphate (R02649, EC 2.7.2.8). Catalysed by acetylglutamate kinase: argB (C0214_13140).
  Uroporphyrinogen I <=> Coproporphyrinogen I. Uroporphyrinogen I <=> Coproporphyrinogen I + 4 CO2 (R04972, EC 4.1.1.37). Catalysed by uroporphyrinogen decarboxylase: C0214_08440.
  Protoporphyrin <=> Magnesium protoporphyrin. ATP + Protoporphyrin + Magnesium cation + H2O <=> ADP + Orthophosphate + Magnesium protoporphyrin + 2 H+ (R03877, EC 6.6.1.1). Catalysed by magnesium chelatase subunit H: C0214_26340; magnesium chelatase subunit D: bchD (C0214_16660); magnesium chelatase subunit I: bchI (C0214_14175).
  Magnesium protoporphyrin <=> Magnesium protoporphyrin monomethyl ester. S-Adenosyl-L-methionine + Magnesium protoporphyrin <=> S-Adenosyl-L-homocysteine + Magnesium protoporphyrin monomethyl ester (R04237, EC 2.1.1.11). Catalysed by magnesium-protoporphyrin O-methyltransferase: C0214_26330.
  Magnesium protoporphyrin monomethyl ester <=> 13(1)-Hydroxy-magnesium-protoporphyrin IX 13-monomethyl ester. Magnesium protoporphyrin monomethyl ester + NADPH + H+ + Oxygen <=> 13(1)-Hydroxy-magnesium-protoporphyrin IX 13-monomethyl ester + NADP+ + H2O (R06265, EC 1.14.13.81). Catalysed by magnesium-protoporphyrin IX monomethyl ester (oxidative) cyclase: acsF (C0214_26300).
  13(1)-Hydroxy-magnesium-protoporphyrin IX 13-monomethyl ester <=> 13(1)-Oxo-magnesium-protoporphyrin IX 13-monomethyl ester. 13(1)-Hydroxy-magnesium-protoporphyrin IX 13-monomethyl ester + NADPH + H+ + Oxygen <=> 13(1)-Oxo-magnesium-protoporphyrin IX 13-monomethyl ester + NADP+ + 2 H2O (R06266, EC 1.14.13.81). Catalysed by magnesium-protoporphyrin IX monomethyl ester (oxidative) cyclase: acsF.
  13(1)-Oxo-magnesium-protoporphyrin IX 13-monomethyl ester <=> Divinylprotochlorophyllide. 13(1)-Oxo-magnesium-protoporphyrin IX 13-monomethyl ester + NADPH + H+ + Oxygen <=> Divinylprotochlorophyllide + NADP+ + 2 H2O (R06267, EC 1.14.13.81). Catalysed by magnesium-protoporphyrin IX monomethyl ester (oxidative) cyclase: acsF.
  Heme <=> Heme O. Heme + H2O + trans,trans-Farnesyl diphosphate <=> Heme O + Diphosphate (R07411, EC 2.5.1.141). Catalysed by heme o synthase: C0214_18025.
  Heme O <=> Heme A. Heme O + H2O + 2 Acceptor <=> Heme A + 2 Reduced acceptor (R07412, EC 1.17.99.9). Catalysed by heme a synthase: C0214_09805.
  Heme <=> Biliverdin-IX-delta. Heme + 3 Reduced acceptor + 3 Oxygen <=> Biliverdin-IX-delta + CO + Fe2+ + 3 Acceptor + 3 H2O (R11816, EC 1.14.99.58). Catalysed by heme oxygenase (biliverdin-IX-beta and delta-forming): C0214_05290.
  3-Phospho-D-glycerate <=> 3-Phospho-D-glyceroyl phosphate. ATP + 3-Phospho-D-glycerate <=> ADP + 3-Phospho-D-glyceroyl phosphate (R01512, EC 2.7.2.3). Catalysed by phosphoglycerate kinase: pgk (C0214_13280).
  3-Phospho-D-glycerate <=> 3-Phosphonooxypyruvate. 3-Phospho-D-glycerate + NAD+ <=> 3-Phosphonooxypyruvate + NADH + H+ (R01513, EC 1.1.1.95). Catalysed by D-3-phosphoglycerate dehydrogenase / 2-oxoglutarate reductase: C0214_02765, C0214_05585.
  L-Serine <=> Pyruvate. L-Serine <=> Pyruvate + Ammonia (R00220, EC 4.3.1.17, 4.3.1.19). Catalysed by L-serine dehydratase: C0214_20825; threonine dehydratase: ilvA (C0214_16775).
  L-Serine <=> O-Phospho-L-serine. O-Phospho-L-serine + H2O <=> L-Serine + Orthophosphate (R00582, EC 3.1.3.3). Catalysed by phosphoserine phosphatase: serB (C0214_14925).
  O-Phospho-L-serine <=> 3-Phosphonooxypyruvate. O-Phospho-L-serine + 2-Oxoglutarate <=> 3-Phosphonooxypyruvate + L-Glutamate (R04173, EC 2.6.1.52). Catalysed by phosphoserine aminotransferase: C0214_02760.
  L-Cystathionine <=> L-Homocysteine. L-Cystathionine + H2O <=> L-Homocysteine + Ammonia + Pyruvate (R01286, EC 4.4.1.13). Catalysed by cysteine-S-conjugate beta-lyase: metC (C0214_23340).
  L-Homocysteine <=> L-Methionine. 5-Methyltetrahydrofolate + L-Homocysteine <=> Tetrahydrofolate + L-Methionine (R00946, EC 2.1.1.13). Catalysed by 5-methyltetrahydrofolate--homocysteine methyltransferase: C0214_09835.
  2-(2'-Methylthio)ethylmalic acid <=> 3-(2'-Methylthio)ethylmalic acid (R08620, EC 4.2.1.170). Catalysed by 3-isopropylmalate/(R)-2-methylmalate dehydratase large subunit: leuC.
  2-Oxo-5-methylthiopentanoic acid <=> Homomethionine. 2-Oxo-5-methylthiopentanoic acid + L-Amino acid <=> Homomethionine + 2-Oxo acid (R08622, EC 2.6.1.-). Catalysed by branched-chain amino acid aminotransferase: C0214_14495, C0214_21540.
  D-Glycerate <=> 2-Phospho-D-glycerate. D-Glycerate + ATP <=> 2-Phospho-D-glycerate + ADP (R08572, EC 2.7.1.165). Catalysed by glycerate 2-kinase: C0214_06495, C0214_15390.
  2-Phospho-D-glycerate <=> Phosphoenolpyruvate. 2-Phospho-D-glycerate <=> Phosphoenolpyruvate + H2O (R00658, EC 4.2.1.11). Catalysed by enolase 1/2/3: C0214_15585.
  2-Phospho-D-glycerate <=> 3-Phospho-D-glycerate (R01518, EC 5.4.2.11). Catalysed by 2,3-bisphosphoglycerate-dependent phosphoglycerate mutase: C0214_05685, C0214_14180.
  Ammonia <=> L-Glutamine. L-Glutamine + H2O <=> L-Glutamate + Ammonia (R00256, EC 3.5.1.2, 6.3.5.5). Catalysed by glutaminase: C0214_13315; carbamoyl-phosphate synthase large subunit: C0214_04720; carbamoyl-phosphate synthase small subunit: C0214_02535; phosphoribosylformylglycinamidine synthase subunit PurQ / glutaminase: C0214_02455.
  L-Proline <=> (S)-1-Pyrroline-5-carboxylate. L-Proline + NAD+ <=> (S)-1-Pyrroline-5-carboxylate + NADH + H+ (R01248, EC 1.5.1.2). Catalysed by pyrroline-5-carboxylate reductase: C0214_20975.
  L-Proline <=> (S)-1-Pyrroline-5-carboxylate. L-Proline + NADP+ <=> (S)-1-Pyrroline-5-carboxylate + NADPH + H+ (R01251, EC 1.5.1.2). Catalysed by pyrroline-5-carboxylate reductase: C0214_20975.
  L-Proline <=> (S)-1-Pyrroline-5-carboxylate. L-Proline + Quinone <=> (S)-1-Pyrroline-5-carboxylate + Hydroquinone (R01253, EC 1.5.5.2). Catalysed by RHH-type transcriptional regulator, proline utilization regulon repressor / proline dehydrogenase / delta 1-pyrroline-5-carboxylate dehydrogenase: C0214_01415.
  ATP + Glycerol <=> ADP + sn-Glycerol 3-phosphate (R00847, EC 2.7.1.30). Catalysed by glycerol kinase: glpK (C0214_22345).
  ATP + Glycerone <=> ADP + Glycerone phosphate (R01011, EC 2.7.1.29). Catalysed by glycerone kinase: C0214_04435.
  CDP-diacylglycerol <=> Phosphatidylserine. CDP-diacylglycerol + L-Serine <=> CMP + Phosphatidylserine (R01800, EC 2.7.8.8). Catalysed by CDP-diacylglycerol---serine O-phosphatidyltransferase: C0214_25965.
  Phosphatidylserine <=> Phosphatidylethanolamine. Phosphatidylserine <=> Phosphatidylethanolamine + CO2 (R02055, EC 4.1.1.65). Catalysed by phosphatidylserine decarboxylase: C0214_25970.
  Phosphatidate <=> CDP-diacylglycerol. CTP + Phosphatidate <=> Diphosphate + CDP-diacylglycerol (R01799, EC 2.7.7.41). Catalysed by phosphatidate cytidylyltransferase: C0214_11835.
  Phosphatidate <=> 1-Acyl-sn-glycerol 3-phosphate. Phosphatidate + CoA <=> 1-Acyl-sn-glycerol 3-phosphate + Acyl-CoA (R02241, EC 2.3.1.51). Catalysed by 1-acyl-sn-glycerol-3-phosphate acyltransferase: C0214_08680.
  1,2-Diacyl-sn-glycerol <=> Phosphatidate. ATP + 1,2-Diacyl-sn-glycerol <=> ADP + Phosphatidate (R02240, EC 2.7.1.107). Catalysed by diacylglycerol kinase (ATP): C0214_17800; diacylglycerol kinase (ATP): C0214_09995.
  Phosphatidylethanolamine <=> Phosphatidyl-N-methylethanolamine. S-Adenosyl-L-methionine + Phosphatidylethanolamine <=> S-Adenosyl-L-homocysteine + Phosphatidyl-N-methylethanolamine (R02056, EC 2.1.1.17). Catalysed by phosphatidylethanolamine/phosphatidyl-N-methylethanolamine N-methyltransferase: C0214_16395, C0214_22500.
  Phosphatidyl-N-methylethanolamine <=> Phosphatidyl-N-dimethylethanolamine. S-Adenosyl-L-methionine + Phosphatidyl-N-methylethanolamine <=> S-Adenosyl-L-homocysteine + Phosphatidyl-N-dimethylethanolamine (R03424, EC 2.1.1.71). Catalysed by phosphatidylethanolamine/phosphatidyl-N-methylethanolamine N-methyltransferase: C0214_16395, C0214_22500.
  Phosphatidyl-N-dimethylethanolamine <=> Phosphatidylcholine. S-Adenosyl-L-methionine + Phosphatidyl-N-dimethylethanolamine <=> S-Adenosyl-L-homocysteine + Phosphatidylcholine (R01320, EC 2.1.1.71). Catalysed by phosphatidylethanolamine/phosphatidyl-N-methylethanolamine N-methyltransferase: C0214_16395, C0214_22500.
  ADP <=> ATP. ATP + NDP <=> ADP + Nucleoside triphosphate (R00331, EC 2.7.4.6). Catalysed by nucleoside-diphosphate kinase: C0214_11465.
  L-Glutamate 5-semialdehyde <=> L-Glutamyl 5-phosphate. L-Glutamate 5-semialdehyde + Orthophosphate + NADP+ <=> L-Glutamyl 5-phosphate + NADPH + H+ (R03313, EC 1.2.1.41). Catalysed by glutamate-5-semialdehyde dehydrogenase: C0214_15970.
  N-Acetyl-L-glutamate 5-semialdehyde <=> N-Acetyl-L-glutamate 5-phosphate. N-Acetyl-L-glutamate 5-semialdehyde + Orthophosphate + NADP+ <=> N-Acetyl-L-glutamate 5-phosphate + NADPH + H+ (R03443, EC 1.2.1.38). Catalysed by N-acetyl-gamma-glutamyl-phosphate reductase: argC (C0214_24660).
  L-Ornithine <=> Putrescine. L-Ornithine <=> Putrescine + CO2 (R00670, EC 4.1.1.17). Catalysed by ornithine decarboxylase: C0214_04295, C0214_11625.
  L-Ornithine <=> L-Proline. L-Ornithine <=> L-Proline + Ammonia (R00671, EC 4.3.1.12). Catalysed by ornithine cyclodeaminase: C0214_15670.
  sn-Glycerol 3-phosphate <=> Glycerone phosphate. sn-Glycerol 3-phosphate + NAD+ <=> Glycerone phosphate + NADH + H+ (R00842, EC 1.1.1.94). Catalysed by glycerol-3-phosphate dehydrogenase (NAD(P)+): C0214_03200.
  sn-Glycerol 3-phosphate <=> Glycerone phosphate. sn-Glycerol 3-phosphate + NADP+ <=> Glycerone phosphate + NADPH + H+ (R00844, EC 1.1.1.94). Catalysed by glycerol-3-phosphate dehydrogenase (NAD(P)+): C0214_03200.
  sn-Glycerol 3-phosphate <=> Glycerone phosphate. sn-Glycerol 3-phosphate + FAD <=> Glycerone phosphate + FADH2 (R00848, EC 1.1.5.3). Catalysed by glycerol-3-phosphate dehydrogenase: C0214_26230.

The pathway described above: Biosynthesis of secondary metabolites - Methylobacterium sp. DM1
KEGG pathway metd01110
